chlorobactene biosynthesis in Nostoc punctiforme
Subsystem of Nostoc-punctiforme (paromita98/RECONSTRUCTION-OF-GENOME-SCALE-METABOLIC-MODEL), a genome-scale metabolic model of Nostoc punctiforme. It holds 5 reactions and 1 gene.

1. carotenoid beta-end group lyase (decyclizing) (rxn03646_c0), EC 5.5.1.19
   Lycopene => gamma-Carotene  (cytosol)
   Genes: NC_010628_1_5025840_5023750
   KEGG R05341; MetaNetX MNXR101031

2. carotenoid beta-end group lyase (decyclizing) (rxn11574_c0), EC 5.5.1.19
   gamma-Carotene => beta-Carotene  (cytosol)
   Genes: NC_010628_1_5025840_5023750
   KEGG R03824; MetaNetX MNXR100063

3. carotenoid beta-end group lyase (decyclizing) (rxn04771_c0), EC 5.5.1.19
   delta-Carotene => alpha-Carotene  (cytosol)
   Genes: NC_010628_1_5025840_5023750
   KEGG R06962; MetaNetX MNXR101028

4. carotenoid beta-end group lyase (decyclizing) (rxn11625_c0), EC 5.5.1.19
   Neurosporene => beta-Zeacarotene  (cytosol)
   Genes: NC_010628_1_5025840_5023750
   KEGG R04801; MetaNetX MNXR109126

5. carotenoid beta-end group lyase (decyclizing) (rxn07646_c0), EC 5.5.1.19
   beta-Zeacarotene => 7,8-Dihydro-beta-carotene  (cytosol)
   Genes: NC_010628_1_5025840_5023750
   KEGG R07856; MetaNetX MNXR111439